halo_keggmodel_30 (Halo-GEM): One carbon pool by folate
Organism: an organism that the file does not name
21 reactions and 18 genes.

1. 5-Methyltetrahydrofolate:L-homocysteine S-methyltransferase, EC 2.1.1.13
   L-Homocysteine + 5-Methyltetrahydrofolate <-> L-Methionine + Tetrahydrofolate  (system)
   Genes: g3853
   Note: Included by getKEGGModelFromOrganism (using HMMs)

2. 5,6,7,8-tetrahydrofolate:NAD+ oxidoreductase, EC 1.5.1.3
   NAD+ + Tetrahydrofolate <-> NADH + H+ + Dihydrofolate  (system)
   Genes: g1723 or g0597
   Note: Included by getKEGGModelFromOrganism (using HMMs)

3. 5,6,7,8-tetrahydrofolate:NADP+ oxidoreductase, EC 1.5.1.3
   NADP+ + Tetrahydrofolate <-> NADPH + H+ + Dihydrofolate  (system)
   Genes: g1723 or g0597
   Note: Included by getKEGGModelFromOrganism (using HMMs)

4. 5,10-Methylenetetrahydrofolate:dUMP C-methyltransferase, EC 2.1.1.45
   5,10-Methylenetetrahydrofolate + dUMP <-> dTMP + Dihydrofolate  (system)
   Genes: g0598
   Note: Included by getKEGGModelFromOrganism (using HMMs)

5. dihydrofolate:NAD+ oxidoreductase, EC 1.5.1.3
   NAD+ + Dihydrofolate <-> NADH + H+ + Folate  (system)
   Genes: g0597
   Note: Included by getKEGGModelFromOrganism (using HMMs)

6. 5,6,7,8-tetrahydrofolate:NAD+ oxidoreductase, EC 1.5.1.3
   2 NAD+ + Tetrahydrofolate <-> 2 NADH + 2 H+ + Folate  (system)
   Genes: g0597
   Note: Included by getKEGGModelFromOrganism (using HMMs)

7. 5,6,7,8-tetrahydrofolate:NADP+ oxidoreductase, EC 1.5.1.3
   2 NADP+ + Tetrahydrofolate <-> 2 NADPH + 2 H+ + Folate  (system)
   Genes: g0597
   Note: Included by getKEGGModelFromOrganism (using HMMs)

8. dihydrofolate:NADP+ oxidoreductase, EC 1.5.1.3
   NADP+ + Dihydrofolate <-> NADPH + H+ + Folate  (system)
   Genes: g0597
   Note: Included by getKEGGModelFromOrganism (using HMMs)

9. 10-Formyltetrahydrofolate amidohydrolase, EC 3.5.1.10
   H2O + 10-Formyltetrahydrofolate <-> Formate + Tetrahydrofolate  (system)
   Genes: g3677 or g2506 or g2364
   Note: Included by getKEGGModelFromOrganism (using HMMs)

10. 5,10-Methylenetetrahydrofolate:glycine hydroxymethyltransferase, EC 2.1.2.1
   H2O + Glycine + 5,10-Methylenetetrahydrofolate <-> L-Serine + Tetrahydrofolate  (system)
   Genes: g0652 or g2359
   Note: Included by getKEGGModelFromOrganism (using HMMs)

11. 10-Formyltetrahydrofolate:L-methionyl-tRNA N-formyltransferase, EC 2.1.2.9
   10-Formyltetrahydrofolate + L-Methionyl-tRNA <-> Tetrahydrofolate + N-Formylmethionyl-tRNA  (system)
   Genes: g2575
   Note: Included by getKEGGModelFromOrganism (using HMMs)

12. S-aminomethyldihydrolipoylprotein:(6S)-tetrahydrofolate aminomethyltransferase (ammonia-forming), EC 2.1.2.10
   Tetrahydrofolate + S-Aminomethyldihydrolipoylprotein <-> Ammonia + 5,10-Methylenetetrahydrofolate + Dihydrolipoylprotein  (system)
   Genes: g3930
   Note: Included by getKEGGModelFromOrganism (using HMMs)

13. 5,10-methylenetetrahydrofolate:NADP+ oxidoreductase, EC 1.5.1.5
   NADP+ + 5,10-Methylenetetrahydrofolate <-> NADPH + 5,10-Methenyltetrahydrofolate  (system)
   Genes: g2507 or g3915
   Note: Included by getKEGGModelFromOrganism (using HMMs)

14. 5,10-Methenyltetrahydrofolate 5-hydrolase (decyclizing), EC 3.5.4.9
   H2O + 5,10-Methenyltetrahydrofolate <-> H+ + 10-Formyltetrahydrofolate  (system)
   Genes: g2507 or g3915
   Note: Included by getKEGGModelFromOrganism (using HMMs)

15. 10-formyltetrahydrofolate:5'-phosphoribosylglycinamide formyltransferase, EC 2.1.2.2
   10-Formyltetrahydrofolate + 5'-Phosphoribosylglycinamide <-> Tetrahydrofolate + 5'-Phosphoribosyl-N-formylglycinamide  (system)
   Genes: g3655
   Note: Included by getKEGGModelFromOrganism (using HMMs)

16. rxn03005, EC 2.1.2.2
   H2O + 5,10-Methenyltetrahydrofolate + 5'-Phosphoribosylglycinamide <-> Tetrahydrofolate + 5'-Phosphoribosyl-N-formylglycinamide  (system)
   Genes: g3655
   Note: Included by getKEGGModelFromOrganism (using HMMs)

17. 10-Formyltetrahydrofolate:5'-phosphoribosyl-5-amino-4-imidazolecarboxamide formyltransferase, EC 2.1.2.3
   10-Formyltetrahydrofolate + 1-(5'-Phosphoribosyl)-5-amino-4-imidazolecarboxamide <-> Tetrahydrofolate + 1-(5'-Phosphoribosyl)-5-formamido-4-imidazolecarboxamide  (system)
   Genes: g0083
   Note: Included by getKEGGModelFromOrganism (using HMMs)

18. S-Aminomethyldihydrolipoylprotein:(6S)-tetrahydrofolate aminomethyltransferase (ammonia-forming), EC 2.1.2.10
   H2O + 5,10-Methenyltetrahydrofolate -> Folinic acid  (system)
   Genes: g3930
   Note: Included by getKEGGModelFromOrganism (using HMMs)

19. 5-Formyltetrahydrofolate cyclo-ligase (ADP-forming), EC 6.3.3.2
   ATP + H+ + Folinic acid <-> ADP + Orthophosphate + 5,10-Methenyltetrahydrofolate  (system)
   Genes: g1951
   Note: Included by getKEGGModelFromOrganism (using HMMs)

20. 5-methyltetrahydrofolate:NADP+ oxidoreductase, EC 1.5.1.20
   NADP+ + 5-Methyltetrahydrofolate <-> NADPH + H+ + 5,10-Methylenetetrahydrofolate  (system)
   Genes: g1988 or g2505
   Note: Included by getKEGGModelFromOrganism (using HMMs)

21. 5-methyltetrahydrofolate:NAD+ oxidoreductase, EC 1.5.1.20
   NAD+ + 5-Methyltetrahydrofolate <-> NADH + H+ + 5,10-Methylenetetrahydrofolate  (system)
   Genes: g1988 or g2505
   Note: Included by getKEGGModelFromOrganism (using HMMs)